One subsystem of GCF_900116735.1 (pascalaldo/bigg_models_data), a genome-scale metabolic model of an organism or community that the file does not name: 26 reactions and 6 genes.
The model file names no subsystems; reactions are grouped by the subsystem or pathway that their identifiers have in BiGG, VMH, KEGG or MetaCyc, so a group may be only a fragment of its pathway.

reaction | equation | compartment | EC | gene rule | PMID
Aminopeptidase | Gly asn L + H2O <=> L-Asparagine + Glycine | cytosol | - | CLOINNGCF_900116735_09410 | -
Aminopeptidase | Gly asp L + H2O <=> L-Aspartate + Glycine | cytosol | - | CLOINNGCF_900116735_09410 | -
Aminopeptidase | Ala L asp L + H2O <=> L-Alanine + L-Aspartate | cytosol | - | CLOINNGCF_900116735_09410 | -
L-alanine dehydrogenase | L-Alanine + H2O + NAD+ => H+ + NADH + Ammonium + Pyruvate | cytosol | 1.4.1.1 | CLOINNGCF_900116735_04750 | -
Aminopeptidase | Ala-Gln + H2O <=> L-Alanine + L-Glutamine | cytosol | - | CLOINNGCF_900116735_09410 | -
Aminopeptidase | H2O + H+ + Met L ala L C8H16N2O3S <=> L-Alanine + L-Methionine | cytosol | - | CLOINNGCF_900116735_09410 | -
Aminopeptidase | Ala-L-Thr-L + H2O <=> L-Alanine + L-Threonine | cytosol | - | CLOINNGCF_900116735_09410 | -
Aminopeptidase | L-alanylglycine + H2O <=> L-Alanine + Glycine | cytosol | - | CLOINNGCF_900116735_09410 | -
Aminopeptidase | Ala L glu L + H2O <=> L-Alanine + L-Glutamate | cytosol | - | CLOINNGCF_900116735_09410 | -
Aminopeptidase | Ala-Leu + H2O <=> L-Alanine + L-Leucine | cytosol | - | CLOINNGCF_900116735_09410 | -
Aminopeptidase | Ala-His + H2O <=> L-Alanine + L-Histidine | cytosol | - | CLOINNGCF_900116735_09410 | -
Gly-Leu aminopeptidase | Gly-Leu + H2O <=> Glycine + L-Leucine + H+ | cytosol | - | CLOINNGCF_900116735_09410 | -
Aminopeptidase | Gly-Gln + H2O <=> L-Glutamine + Glycine | cytosol | - | CLOINNGCF_900116735_09410 | -
Carbamoyl-phosphate synthase (glutamine-hydrolysing) | 2 ATP + L-Glutamine + H2O + Bicarbonate => 2 ADP + Carbamoyl phosphate + L-Glutamate + 2 H+ + Phosphate | cytosol | - | CLOINNGCF_900116735_08460 and CLOINNGCF_900116735_08495 | -
Aminopeptidase | Gly glu L + H2O <=> L-Glutamate + Glycine | cytosol | - | CLOINNGCF_900116735_09410 | -
Ornithine transacetylase | N2-Acetyl-L-ornithine + L-Glutamate <=> N-Acetyl-L-glutamate + Ornithine | cytosol | 2.3.1.35 | CLOINNGCF_900116735_21370 | -
Aminopeptidase | Gly-Met + H2O <=> Glycine + L-Methionine | cytosol | - | CLOINNGCF_900116735_09410 | -
Gly-Cys aminopeptidase | Gly-Cys + H2O <=> L-Cysteine + Glycine + H+ | cytosol | - | CLOINNGCF_900116735_09410 | -
Gly-Phe aminopeptidase | Gly-Phe + H2O <=> Glycine + L-Phenylalanine + H+ | cytosol | - | CLOINNGCF_900116735_09410 | -
Gly-Try aminopeptidase | Gly-Tyr + H2O <=> Glycine + L-Tyrosine + H+ | cytosol | - | CLOINNGCF_900116735_09410 | -
Phospho-threonine phosphatase | H2O + L-Threonine O-3-phosphate <=> Phosphate + L-Threonine | cytosol | - | CLOINNGCF_900116735_03670 | -
Aminopeptidase | Gly pro L C7H12N2O3 + H2O => Glycine + H+ + L-Proline | cytosol | - | CLOINNGCF_900116735_09410 | -
Aminopeptidase | H2O + Proline-histidine-glutamine tripeptide => L-Glutamate + L-Histidine + L-Proline | cytosol | - | CLOINNGCF_900116735_09410 | -
Aminopeptidase | H2O + Lysine-glutamine-glycine tripeptide => L-Glutamate + Glycine + L-Lysine | cytosol | - | CLOINNGCF_900116735_09410 | -
Aminopeptidase | Glycine-glycine-glutamine tripeptide + H2O => L-Glutamine + 2 Glycine | cytosol | - | CLOINNGCF_900116735_09410 | -
Aminopeptidase | H2O + Serine-glutamine-glycine tripeptide => L-Glutamate + Glycine + L-Serine | cytosol | - | CLOINNGCF_900116735_09410 | -

Subsystem: Amino Acid Metabolism